Cardiolipin Biosynthesis CL(18:2(9Z,12Z)/18:4(6Z,9Z,12Z,15Z)/16:0/18:2(9Z,12Z)) (SMP0217789)

Organism: Homo sapiens
Category: Metabolite Pathway / Metabolic

Description:
Cardiolipin (CL) is an important component of the inner mitochondrial membrane where it constitutes about 20% of the total lipid composition. It is essential for the optimal function of numerous enzymes that are involved in mitochondrial energy metabolism (Wikipedia). Cardiolipin biosynthesis occurs mainly in the mitochondria, but there also exists an alternative synthesis route for CDP-diacylglycerol that takes place in the endoplasmic reticulum. This second route may supplement this pathway. All membrane-localized enzymes are coloured dark green in the image. First, dihydroxyacetone phosphate (or glycerone phosphate) from glycolysis is used by the cytosolic enzyme glycerol-3-phosphate dehydrogenase [NAD(+)] to synthesize sn-glycerol 3-phosphate. Second, the mitochondrial outer membrane enzyme glycerol-3-phosphate acyltransferase esterifies an acyl-group to the sn-1 position of sn-glycerol 3-phosphate to form 1-acyl-sn-glycerol 3-phosphate (lysophosphatidic acid or LPA). Third, the enzyme 1-acyl-sn-glycerol-3-phosphate acyltransferase converts LPA into phosphatidic acid (PA or 1,2-diacyl-sn-glycerol 3-phosphate) by esterifying an acyl-group to the sn-2 position of the glycerol backbone. PA is then transferred to the inner mitochondrial membrane to continue cardiolipin synthesis. Fourth, magnesium-dependent phosphatidate cytidylyltransferase catalyzes the conversion of PA into CDP-diacylglycerol. Fifth, CDP-diacylglycerol--glycerol-3-phosphate 3-phosphatidyltransferase synthesizes phosphatidylglycerophosphate (PGP). Sixth, phosphatidylglycerophosphatase and protein-tyrosine phosphatase dephosphorylates PGP to form phosphatidylglycerol (PG). Last, cardiolipin synthase catalyzes the synthesis of cardiolipin by transferring a phosphatidyl group from a second CDP-diacylglycerol to PG. It requires a divalent metal cation cofactor.

References:
PMID 16678169, PMID 21173190, PMID 22409430, PMID 18238778, PMID 16460752, PMID 24549054, PMID 7772607, PMID 14702039, PMID 17974005